One subsystem of Path2Models BMID000000142166, a genome-scale metabolic model of Chlamydia trachomatis D/SotonD1: 1 reaction and 2 genes.
The model assigns no subsystems; reactions are grouped by the KEGG pathway of their KEGG reaction, so a group may be only a fragment of its pathway. Arrows are two-way because the pipeline did not curate directions.

1. (1S,2R)-1-C-(indol-3-yl)glycerol 3-phosphate D-glyceraldehyde-3-phosphate-lyase, EC 4.1.2.8, 4.2.1.20
   indole + D-glyceraldehyde 3-phosphate <-> (1S,2R)-1-C-(indol-3-yl)glycerol 3-phosphate(2-)  (intracellular)
   Genes: SOTOND1_00174 or MetaCyc_GJU4_176_MONOMER

Genes: SOTOND1_00174, MetaCyc_GJU4_176_MONOMER

Subsystem: Benzoxazinoid biosynthesis